Exchange and demand reactions in an organism or community that the file does not name
Subsystem of carveme_model (segrelab/GEM-hot1a3), a genome-scale metabolic model of an organism or community that the file does not name. It holds 3 reactions.

Boundary reactions, extracellular space, both ways: 2-Oxobutanoate; Myo-Inositol.
Boundary reactions, cytosol, leaves the system: 2-Octaprenyl-6-hydroxyphenol.